Pathway: Cysteine and methionine metabolism - Pseudomonas aeruginosa NCGM2.S1
KEGG pathway pnc00270
Organism: Pseudomonas aeruginosa NCGM2.S1 (Prokaryotes > Bacteria > other Gammaproteobacteria > Pseudomonas)
The steps and any description are KEGG's general ones. This genome's genes are matched to them by orthology.
Class: Metabolism > Amino acid metabolism

## Methionine salvage pathway (module M00034, complete in this genome)
1. L-Methionine => S-Adenosyl-L-methionine. Orthophosphate + Diphosphate + S-Adenosyl-L-methionine <=> ATP + L-Methionine + H2O (R00177, EC 2.5.1.6). Catalysed by S-adenosylmethionine synthetase: metK (NCGM2_5648).
2. S-Adenosyl-L-methionine => S-Adenosylmethioninamine. S-Adenosyl-L-methionine + H+ <=> S-Adenosylmethioninamine + CO2 (R00178, EC 4.1.1.50). Catalysed by S-adenosylmethionine decarboxylase: NCGM2_0761, speD (NCGM2_5549).
3. S-Adenosylmethioninamine => 5'-Methylthioadenosine. S-Adenosylmethioninamine + Putrescine <=> 5'-Methylthioadenosine + Spermidine (R01920, EC 2.5.1.16). Catalysed by spermidine synthase: NCGM2_0760, speE (NCGM2_2586).
4. 5'-Methylthioadenosine => 5-Methylthio-D-ribose. Reaction R01401. No gene is listed for this step.
5. 5-Methylthio-D-ribose => S-Methyl-5-thio-D-ribose 1-phosphate. Reaction R04143. No gene is listed for this step.
  Alternative to steps 4-5: 5'-Methylthioadenosine => S-Methyl-5-thio-D-ribose 1-phosphate. 5'-Methylthioadenosine + Orthophosphate <=> Adenine + S-Methyl-5-thio-D-ribose 1-phosphate (R01402, EC 2.4.2.28). Catalysed by purine-nucleoside/S-methyl-5'-thioadenosine phosphorylase / adenosine deaminase: NCGM2_1053, NCGM2_2354.
6. S-Methyl-5-thio-D-ribose 1-phosphate <=> S-Methyl-5-thio-D-ribulose 1-phosphate (R04420, EC 5.3.1.23). Catalysed by methylthioribose-1-phosphate isomerase: mtnA (NCGM2_4280).
7. S-Methyl-5-thio-D-ribulose 1-phosphate => 2,3-Diketo-5-methylthiopentyl-1-phosphate. S-Methyl-5-thio-D-ribulose 1-phosphate <=> 2,3-Diketo-5-methylthiopentyl-1-phosphate + H2O (R07392, EC 4.2.1.109). Catalysed by methylthioribulose-1-phosphate dehydratase: NCGM2_2581.
8. 2,3-Diketo-5-methylthiopentyl-1-phosphate => 2-Hydroxy-3-keto-5-methylthiopentenyl-1-phosphate. Reaction R07393. No gene is listed for this step.
9. 2-Hydroxy-3-keto-5-methylthiopentenyl-1-phosphate => 1,2-Dihydroxy-5-(methylthio)pent-1-en-3-one. Reaction R07394. No gene is listed for this step.
  Alternative to steps 8-9: 2,3-Diketo-5-methylthiopentyl-1-phosphate => 1,2-Dihydroxy-5-(methylthio)pent-1-en-3-one. 2,3-Diketo-5-methylthiopentyl-1-phosphate + H2O <=> 1,2-Dihydroxy-5-(methylthio)pent-1-en-3-one + Orthophosphate (R07395, EC 3.1.3.77). Catalysed by enolase-phosphatase E1: masA (NCGM2_2583).
10. 1,2-Dihydroxy-5-(methylthio)pent-1-en-3-one => 4-Methylthio-2-oxobutanoic acid. 1,2-Dihydroxy-5-(methylthio)pent-1-en-3-one + Oxygen <=> 4-Methylthio-2-oxobutanoic acid + Formate (R07364, EC 1.13.11.54). Catalysed by 1,2-dihydroxy-3-keto-5-methylthiopentene dioxygenase: NCGM2_2582.
11. 4-Methylthio-2-oxobutanoic acid => L-Methionine. 4-Methylthio-2-oxobutanoic acid + L-Glutamate <=> L-Methionine + 2-Oxoglutarate (R07396, EC 2.6.1.57). Catalysed by aromatic-amino-acid transaminase: tyrB (NCGM2_4266).

## Methionine degradation (module M00035, complete in this genome)
1. L-Methionine => S-Adenosyl-L-methionine. Reaction R00177 (metK), as in step 1 of module M00034.
2. S-Adenosyl-L-methionine => S-Adenosyl-L-homocysteine. S-Adenosyl-L-methionine + DNA cytosine <=> S-Adenosyl-L-homocysteine + 5-Methylcytosine in DNA (R04858, EC 2.1.1.37). Catalysed by DNA (cytosine-5)-methyltransferase 1: NCGM2_3886.
3. S-Adenosyl-L-homocysteine => L-Homocysteine. S-Adenosyl-L-homocysteine + H2O <=> Adenosine + L-Homocysteine (R00192, EC 3.13.2.1). Catalysed by adenosylhomocysteinase: sahH (NCGM2_5765).
4. L-Serine + L-Homocysteine => L-Cystathionine. L-Serine + L-Homocysteine <=> L-Cystathionine + H2O (R01290, EC 4.2.1.22). Catalysed by cystathionine beta-synthase: NCGM2_5799.

## Cysteine biosynthesis, serine => cysteine (module M00021, complete in this genome)
1. L-Serine <=> O-Acetyl-L-serine. L-Serine + Acetyl-CoA <=> O-Acetyl-L-serine + CoA (R00586, EC 2.3.1.30). Catalysed by serine O-acetyltransferase: cysE (NCGM2_5003).
2. O-Acetyl-L-serine + Hydrogen sulfide => L-Cysteine. O-Acetyl-L-serine + Hydrogen sulfide <=> L-Cysteine + Acetate (R00897, EC 2.5.1.47). Catalysed by cysteine synthase: cysK (NCGM2_3737).

## Methionine biosynthesis, aspartate => homoserine => methionine (module M00017, partly present)
1. L-Aspartate => 4-Phospho-L-aspartate. ATP + L-Aspartate <=> ADP + 4-Phospho-L-aspartate (R00480, EC 2.7.2.4). Catalysed by aspartate kinase: lysC (NCGM2_1682).
2. 4-Phospho-L-aspartate => L-Aspartate 4-semialdehyde. L-Aspartate 4-semialdehyde + Orthophosphate + NADP+ <=> 4-Phospho-L-aspartate + NADPH + H+ (R02291, EC 1.2.1.11). Catalysed by aspartate-semialdehyde dehydrogenase: asd (NCGM2_4240).
3. L-Aspartate 4-semialdehyde <=> L-Homoserine. L-Homoserine + NAD+ <=> L-Aspartate 4-semialdehyde + NADH + H+ (R01773, EC 1.1.1.3). Catalysed by homoserine dehydrogenase: hom (NCGM2_4868). Alternatively: L-Homoserine + NADP+ <=> L-Aspartate 4-semialdehyde + NADPH + H+ (R01775, EC 1.1.1.3). Catalysed by homoserine dehydrogenase: hom.
4. L-Homoserine <=> O-Succinyl-L-homoserine. Succinyl-CoA + L-Homoserine <=> CoA + O-Succinyl-L-homoserine (R01777, EC 2.3.1.46). Catalysed by homoserine O-acetyltransferase/O-succinyltransferase: metX (NCGM2_5809).
5. O-Succinyl-L-homoserine => L-Cystathionine. Reaction R03260. No gene is listed for this step.
6. From the product of step 3: L-Homoserine => O-Phospho-L-homoserine. Reaction R01771. No gene is listed for this step.
7. O-Phospho-L-homoserine => L-Cystathionine. Reaction R13363. No gene is listed for this step.
8. L-Cystathionine => L-Homocysteine. Reaction R01286. No gene is listed for this step.
9. L-Homocysteine => L-Methionine. 5-Methyltetrahydrofolate + L-Homocysteine <=> Tetrahydrofolate + L-Methionine (R00946, EC 2.1.1.13). Catalysed by 5-methyltetrahydrofolate--homocysteine methyltransferase: metH (NCGM2_2758). Alternatively: 5-Methyltetrahydropteroyltri-L-glutamate + L-Homocysteine <=> Tetrahydropteroyltri-L-glutamate + L-Methionine (R04405, EC 2.1.1.14). Catalysed by 5-methyltetrahydropteroyltriglutamate--homocysteine methyltransferase: metE (NCGM2_2848).

## Further reactions
  L-Cystathionine <=> L-Cysteine. L-Cystathionine + H2O <=> L-Cysteine + Ammonia + 2-Oxobutanoate (R01001, EC 4.4.1.1). Catalysed by cystathionine gamma-lyase: NCGM2_5798.
  Methanethiol => L-Methionine. O-Acetyl-L-homoserine + Methanethiol <=> L-Methionine + Acetate (R00651, EC 2.5.1.49). Catalysed by O-acetylhomoserine (thiol)-lyase: metY (NCGM2_0487).
  5'-Methylthioadenosine => 5'-S-Methyl-5'-thioinosine. 5'-Methylthioadenosine + H2O <=> 5'-S-Methyl-5'-thioinosine + Ammonia (R09660, EC 3.5.4.31). Catalysed by 5-methylthioadenosine/S-adenosylhomocysteine deaminase: NCGM2_4281.
  5'-S-Methyl-5'-thioinosine => S-Methyl-5-thio-D-ribose 1-phosphate. 5'-S-Methyl-5'-thioinosine + Orthophosphate <=> Hypoxanthine + S-Methyl-5-thio-D-ribose 1-phosphate (R09668, EC 2.4.2.44). Catalysed by 5'-methylthioinosine phosphorylase: NCGM2_4119.
  S-Adenosyl-L-methionine => N-Acyl-L-homoserine lactone + 5'-Methylthioadenosine. Acyl-[acyl-carrier protein] + S-Adenosyl-L-methionine <=> Acyl-carrier protein + 5'-Methylthioadenosine + N-Acyl-L-homoserine lactone (R08940, EC 2.3.1.184). Catalysed by acyl homoserine lactone synthase: lasI (NCGM2_2314); acyl homoserine lactone synthase: rhlI (NCGM2_4616).
  1,2-Dihydroxy-5-(methylthio)pent-1-en-3-one => 3-(Methylthio)propanoate. 1,2-Dihydroxy-5-(methylthio)pent-1-en-3-one + Oxygen <=> 3-(Methylthio)propanoate + Formate + CO (R07363, EC 1.13.11.53). Catalysed by 1,2-dihydroxy-3-keto-5-methylthiopentene dioxygenase: NCGM2_2582.
  S-Inosyl-L-homocysteine => S-Adenosyl-L-homocysteine. S-Adenosyl-L-homocysteine + H2O <=> S-Inosyl-L-homocysteine + Ammonia (R00193, EC 3.5.4.28). Catalysed by 5-methylthioadenosine/S-adenosylhomocysteine deaminase: NCGM2_4281.
  L-Homoserine => O-Acetyl-L-homoserine. Acetyl-CoA + L-Homoserine <=> CoA + O-Acetyl-L-homoserine (R01776, EC 2.3.1.31). Catalysed by homoserine O-acetyltransferase/O-succinyltransferase: metX.
  O-Acetyl-L-homoserine => L-Homocysteine. O-Acetyl-L-homoserine + Hydrogen sulfide <=> L-Homocysteine + Acetate (R01287, EC 2.5.1.49). Catalysed by O-acetylhomoserine (thiol)-lyase: metY.
  O-Acetyl-L-homoserine => L-Homocysteine. O-Acetyl-L-homoserine + Thiosulfate + Thioredoxin + H+ <=> L-Homocysteine + Sulfite + Thioredoxin disulfide + Acetate (R02026). Catalysed by O-acetylhomoserine (thiol)-lyase: metY.
  2-Oxobutanoate <=> (S)-2-Aminobutanoate. (S)-2-Aminobutanoate + 2-Oxoglutarate <=> 2-Oxobutanoate + L-Glutamate (R10991, EC 2.6.1.42). Catalysed by branched-chain amino acid aminotransferase: ilvE (NCGM2_0502).
  (S)-2-Aminobutanoate => gamma-L-Glutamyl-L-2-aminobutyrate. ATP + L-Glutamate + (S)-2-Aminobutanoate <=> ADP + Orthophosphate + gamma-L-Glutamyl-L-2-aminobutyrate (R10993, EC 6.3.2.2). Catalysed by glutamate---cysteine ligase: gshA (NCGM2_5963).
  O-Succinyl-L-homoserine => L-Homocysteine. O-Succinyl-L-homoserine + Hydrogen sulfide <=> L-Homocysteine + Succinate (R01288, EC 2.5.1.-). Catalysed by O-succinylhomoserine sulfhydrylase: metZ (NCGM2_4230).
  L-Cysteine <=> Pyruvate. L-Cysteine + H2O <=> Hydrogen sulfide + Pyruvate + Ammonia (R00782, EC 4.4.1.1, 4.4.1.28). Catalysed by cystathionine gamma-lyase: NCGM2_5798; L-cysteine desulfidase: NCGM2_1923.
  3-Sulfino-L-alanine => 3-Sulfinylpyruvate. 3-Sulfino-L-alanine + 2-Oxoglutarate <=> 3-Sulfinylpyruvate + L-Glutamate (R02619, EC 2.6.1.1). Catalysed by aspartate aminotransferase: phhC (NCGM2_1646).
  Mercaptopyruvate => Pyruvate. Mercaptopyruvate + Thioredoxin <=> Hydrogen sulfide + Pyruvate + Thioredoxin disulfide (R03105, EC 2.8.1.2). Catalysed by thiosulfate/3-mercaptopyruvate sulfurtransferase: rhdA (NCGM2_0564), sseA (NCGM2_2177).
  L-Cysteine <=> Mercaptopyruvate. L-Cysteine + 2-Oxoglutarate <=> Mercaptopyruvate + Glutamate (R00896, EC 2.6.1.1). Catalysed by aspartate aminotransferase: phhC.
  L-Cysteate <=> 3-Sulfopyruvate. L-Cysteate + 2-Oxoglutarate <=> 3-Sulfopyruvate + L-Glutamate (R02433, EC 2.6.1.1). Catalysed by aspartate aminotransferase: phhC.
  L-Cystine => Thiocysteine. L-Cystine + H2O <=> Pyruvate + Ammonia + Thiocysteine (R02408, EC 4.4.1.1). Catalysed by cystathionine gamma-lyase: NCGM2_5798.
  L-Serine => Dehydroalanine. L-Serine <=> Dehydroalanine + H2O (R00590, EC 4.3.1.17). Catalysed by L-serine dehydratase: sdaA (NCGM2_3449), sdaB (NCGM2_6153).
  O-Phospho-L-serine <=> 3-Phosphonooxypyruvate. O-Phospho-L-serine + 2-Oxoglutarate <=> 3-Phosphonooxypyruvate + L-Glutamate (R04173, EC 2.6.1.52). Catalysed by phosphoserine aminotransferase: serC (NCGM2_4278).
  3-Phosphonooxypyruvate <=> 3-Phospho-D-glycerate. 3-Phospho-D-glycerate + NAD+ <=> 3-Phosphonooxypyruvate + NADH + H+ (R01513, EC 1.1.1.95). Catalysed by D-3-phosphoglycerate dehydrogenase / 2-oxoglutarate reductase: serA (NCGM2_0292).
  O-Phospho-L-serine => L-Cysteine. O-Phospho-L-serine + Hydrogen sulfide <=> L-Cysteine + Orthophosphate (R07274, EC 2.5.1.47). Catalysed by cysteine synthase: cysK.
  O-Acetyl-L-serine => S-Sulfo-L-cysteine. O-Acetyl-L-serine + Thiosulfate <=> S-Sulfo-L-cysteine + Acetate (R03132, EC 2.5.1.144). Catalysed by S-sulfo-L-cysteine synthase (O-acetyl-L-serine-dependent): cysM (NCGM2_1715).
  L-Methionine S-oxide => L-Methionine. L-Methionine + Thioredoxin disulfide + H2O <=> L-Methionine S-oxide + Thioredoxin (R02025, EC 1.8.4.14). Catalysed by L-methionine (R)-S-oxide reductase: NCGM2_3927.

## Modules complete in this genome
  Cysteine biosynthesis, serine => cysteine (M00021)
  Methionine degradation (M00035)
  Methionine salvage pathway (M00034)
  Cysteine biosynthesis, homocysteine + serine => cysteine (M00338)
